Cardiolipin Biosynthesis CL(i-12:0/15:0/22:0/22:0) (SMP0311569)

Organism: Mus musculus
Category: Metabolite Pathway / Metabolic

Description:
Cardiolipin (CL) is an important component of the inner mitochondrial membrane where it constitutes about 20% of the total lipid composition. It is essential for the optimal function of numerous enzymes that are involved in mitochondrial energy metabolism (Wikipedia). Cardiolipin biosynthesis occurs mainly in the mitochondria, but there also exists an alternative synthesis route for CDP-diacylglycerol that takes place in the endoplasmic reticulum. This second route may supplement this pathway. All membrane-localized enzymes are coloured dark green in the image. First, dihydroxyacetone phosphate (or glycerone phosphate) from glycolysis is used by the cytosolic enzyme glycerol-3-phosphate dehydrogenase [NAD(+)] to synthesize sn-glycerol 3-phosphate. Second, the mitochondrial outer membrane enzyme glycerol-3-phosphate acyltransferase esterifies an acyl-group to the sn-1 position of sn-glycerol 3-phosphate to form 1-acyl-sn-glycerol 3-phosphate (lysophosphatidic acid or LPA). Third, the enzyme 1-acyl-sn-glycerol-3-phosphate acyltransferase converts LPA into phosphatidic acid (PA or 1,2-diacyl-sn-glycerol 3-phosphate) by esterifying an acyl-group to the sn-2 position of the glycerol backbone. PA is then transferred to the inner mitochondrial membrane to continue cardiolipin synthesis. Fourth, magnesium-dependent phosphatidate cytidylyltransferase catalyzes the conversion of PA into CDP-diacylglycerol. Fifth, CDP-diacylglycerol--glycerol-3-phosphate 3-phosphatidyltransferase synthesizes phosphatidylglycerophosphate (PGP). Sixth, phosphatidylglycerophosphatase and protein-tyrosine phosphatase dephosphorylates PGP to form phosphatidylglycerol (PG). Last, cardiolipin synthase catalyzes the synthesis of cardiolipin by transferring a phosphatidyl group from a second CDP-diacylglycerol to PG. It requires a divalent metal cation cofactor.

Proteins:
Glycerol-3-phosphate dehydrogenase [NAD(+)], cytoplasmic (Gpd1, P13707); Glycerol-3-phosphate dehydrogenase [NAD(+)], cytoplasmic (Gpd1, Q5DTS5); 1-Acyl-sn-glycerol-3-phosphate acyltransferase epsilon (Agpat5, Q9D1E8); 1-acyl-sn-glycerol-3-phosphate acyltransferase epsilon (Agpat5, Q8CGN6); Phosphatidate cytidylyltransferase 2 (Cds2, Q99L43); Phosphatidate cytidylyltransferase 2 (Cds2, Q6NSU1); CDP-diacylglycerol--glycerol-3-phosphate 3-phosphatidyltransferase, mitochondrial (Pgs1, Q8BHF7); CDP-diacylglycerol--glycerol-3-phosphate 3-phosphatidyltransferase, mitochondrial (Pgs1, Q8R4R7); Phosphatidylglycerophosphatase and protein-tyrosine phosphatase 1 (Ptpmt1, Q66GT5); Phosphatidylglycerophosphatase and protein-tyrosine phosphatase 1 (Ptpmt1, Q9D622); Glycerol-3-phosphate acyltransferase; Cardiolipin synthase

Genes in the diagram:
Gpam, Crls1

Metabolites:
CDP-DG(22:0/22:0); Coenzyme A; Cytidine monophosphate; Cytidine triphosphate; Dihydroxyacetone phosphate; Glycerol 3-phosphate; Hydrogen Ion; Isododecanoyl-CoA; LysoPA(i-12:0/0:0); NAD; NADH; Pentadecanoyl-CoA; PG(16:0/16:0); Phosphate; Pyrophosphate; Water

Reactions among these elements:
1. Dihydroxyacetone phosphate + NADH => Glycerol 3-phosphate + NAD; catalysed by Glycerol-3-phosphate dehydrogenase [NAD(+)], cytoplasmic (Gpd1)
2. Isododecanoyl-CoA + Glycerol 3-phosphate => Coenzyme A + LysoPA(i-12:0/0:0); catalysed by Glycerol-3-phosphate acyltransferase

References:
PMID 3027100, PMID 3755721, PMID 3015943, PMID 1721057, PMID 16682971, PMID 16141072